Organism: Saccharomyces cerevisiae S288C
Source: YMDB

Reactions of these enzymes among the pathway's metabolites:
1. PA(10:0/15:1(9Z)) + Hydrogen Ion + Cytidine triphosphate => Pyrophosphate + CDP-DG(10:0/15:1(9Z)); enzyme: Phosphatidate cytidylyltransferase (CDS1), Phosphatidate cytidylyltransferase, mitochondrial (TAM41)
2. CDP-DG(10:0/15:1(9Z)) + Glycerol 3-phosphate => PGP(16:0/16:0) + Hydrogen Ion + Cytidine monophosphate; enzyme: CDP-diacylglycerol--glycerol-3-phosphate 3-phosphatidyltransferase (PGS1)
3. PGP(16:0/16:0) + water => phosphate + PG(16:0/16:0); enzyme: Phosphatidylglycerophosphatase GEP4, mitochondrial (GEP4)
4. PG(16:0/16:0) + CDP-DG(18:0/27:0) => Cytidine monophosphate + Hydrogen Ion + CL(10:0/15:1(9Z)/18:0/27:0); enzyme: Cardiolipin synthase (CRD1)
5. CL(10:0/15:1(9Z)/18:0/27:0) => 1-MLCL(0:0/10:0/15:1(9Z)/18:0); enzyme: Cld1p (N1P9W4)
6. 2-MLCL(10:0/15:1(9Z)/18:0/0:0) => CL(10:0/15:1(9Z)/18:0/27:0); enzyme: Taz1p (N1NWI7)

Proteins:
Probable 1-acyl-sn-glycerol-3-phosphate acyltransferase (SLC1, YDL052C, P33333); Glycerol-3-phosphate O-acyltransferase 1 (GPT1, YBL011W, P32784); Glycerol-3-phosphate O-acyltransferase 2 (GPT2, YKR067W, P36148); Lysophospholipid acyltransferase (ALE1, YOR175C, Q08548); CDP-diacylglycerol--glycerol-3-phosphate 3-phosphatidyltransferase (PGS1, YCL004W, P25578); Phosphatidate cytidylyltransferase (CDS1, YBR029C, P38221); Cardiolipin synthase (CRD1, YDL142C, Q07560); Lipase 5 (TGL5, YOR081C, Q12043); Lipase 4 (TGL4, YKR089C, P36165); Phosphatidylglycerophosphatase GEP4, mitochondrial (GEP4, YHR100C, P38812); Taz1p (N1NWI7); Cld1p (N1P9W4); Mitochondrial distribution and morphology protein 35 (MDM35, YKL053C-A, O60200); Mitochondrial distribution and morphology protein 10 (MDM10, YAL010C, P18409); Maintenance of mitochondrial morphology protein 1 (MMM1, YLL006W, P41800); Mitochondrial distribution and morphology protein 34 (MDM34, YGL219C, P53083); Phosphatidate cytidylyltransferase, mitochondrial (TAM41, YGR046W, P53230); Protein UPS1, mitochondrial (UPS1, YLR193C, Q05776); Lysophosphatidic acid:oleoyl-CoA acyltransferase 1 (LOA1, YPR139C, Q06508); Mitochondrial distribution and morphology protein 12 (MDM12, YOL009C, Q92328)

Metabolites:
Coenzyme A; Glycerol 3-phosphate; Pyrophosphate; LPA(16:0/0:0); Cytidine triphosphate; Palmityl-CoA; Dihydroxyacetone phosphate; Cytidine monophosphate; NADPH; NADP; hexadec-2-enoyl-CoA; palmitoyl-CoA; hydron; water; phosphate; PA(16:0/16:1(9Z)); CL(10:0/15:1(9Z)/18:0/27:0); 1-MLCL(0:0/10:0/15:1(9Z)/18:0); 2-MLCL(10:0/15:1(9Z)/18:0/0:0); CDP-DG(10:0/15:1(9Z)); CDP-DG(18:0/27:0); PA(10:0/15:1(9Z)); PGP(16:0/16:0); PG(16:0/16:0); Glycerone phosphate

Pathway: Cardiolipin Biosynthesis CL(10:0/15:1(9Z)/18:0/27:0) (PW005096)